# Glycerophospholipid metabolism - Vibrio sp. sp1
KEGG pathway vip00564
Organism: Vibrio sp. sp1 (Prokaryotes > Bacteria > other Gammaproteobacteria > Vibrio)
Derived from the reference map by orthology, which does not show that the pathway is active here.
Class: Metabolism > Lipid metabolism

[Phosphatidylethanolamine (PE) biosynthesis, PA => PS => PE (module M00093, complete in this genome)]
1. Phosphatidate => CDP-diacylglycerol. CTP + Phosphatidate <=> Diphosphate + CDP-diacylglycerol (R01799, EC 2.7.7.41). Catalysed by phosphatidate cytidylyltransferase: H9L11_02705.
2. CDP-diacylglycerol => Phosphatidylserine. CDP-diacylglycerol + L-Serine <=> CMP + Phosphatidylserine (R01800, EC 2.7.8.8). Catalysed by CDP-diacylglycerol---serine O-phosphatidyltransferase: pssA (H9L11_05890).
3. Phosphatidylserine => Phosphatidylethanolamine. Phosphatidylserine <=> Phosphatidylethanolamine + CO2 (R02055, EC 4.1.1.65). Catalysed by phosphatidylserine decarboxylase: psd (H9L11_05405).

[Further reactions]
* 1,2-Diacyl-sn-glycerol => Phosphatidate. ATP + 1,2-Diacyl-sn-glycerol <=> ADP + Phosphatidate (R02240, EC 2.7.1.107). Catalysed by diacylglycerol kinase (ATP): H9L11_07890, H9L11_23230.
* sn-Glycero-3-phosphocholine => sn-Glycerol 3-phosphate + Choline. sn-Glycero-3-phosphocholine + H2O <=> Choline + sn-Glycerol 3-phosphate (R01030, EC 3.1.4.46). Catalysed by glycerophosphoryl diester phosphodiesterase: glpQ (H9L11_03100), H9L11_16525.
* sn-Glycerol 3-phosphate <=> Glycerone phosphate. sn-Glycerol 3-phosphate + NAD+ <=> Glycerone phosphate + NADH + H+ (R00842, EC 1.1.1.94). Catalysed by glycerol-3-phosphate dehydrogenase (NAD(P)+): gpsA (H9L11_05435).
* 1-Acyl-sn-glycerol 3-phosphate => Phosphatidate. Phosphatidate + CoA <=> 1-Acyl-sn-glycerol 3-phosphate + Acyl-CoA (R02241, EC 2.3.1.51). Catalysed by 1-acyl-sn-glycerol-3-phosphate acyltransferase: H9L11_04525.
* sn-Glycerol 3-phosphate <=> Glycerone phosphate. sn-Glycerol 3-phosphate + NADP+ <=> Glycerone phosphate + NADPH + H+ (R00844, EC 1.1.1.94). Catalysed by glycerol-3-phosphate dehydrogenase (NAD(P)+): gpsA.
* sn-Glycerol 3-phosphate <=> Glycerone phosphate. sn-Glycerol 3-phosphate + FAD <=> Glycerone phosphate + FADH2 (R00848, EC 1.1.5.3). Catalysed by glycerol-3-phosphate dehydrogenase: glpD (H9L11_03125).
* sn-Glycerol 3-phosphate => 1-Acyl-sn-glycerol 3-phosphate. sn-Glycerol 3-phosphate + Acyl-CoA <=> 1-Acyl-sn-glycerol 3-phosphate + CoA (R00851, EC 2.3.1.15). Catalysed by glycerol-3-phosphate O-acyltransferase: plsB (H9L11_06105).
* sn-Glycerol 3-phosphate => 1-Acyl-sn-glycerol 3-phosphate. Acyl phosphate + sn-Glycerol 3-phosphate <=> 1-Acyl-sn-glycerol 3-phosphate + Orthophosphate (R12241, EC 2.3.1.275). Catalysed by acyl phosphate:glycerol-3-phosphate acyltransferase: plsY (H9L11_08870).
* Ethanolamine <=> Acetaldehyde. Ethanolamine <=> Acetaldehyde + Ammonia (R00749, EC 4.3.1.7). Catalysed by ethanolamine ammonia-lyase large subunit: H9L11_15810; ethanolamine ammonia-lyase small subunit: eutC (H9L11_15805).
* sn-Glycero-3-phosphoethanolamine => Ethanolamine + sn-Glycerol 3-phosphate. sn-Glycero-3-phosphoethanolamine + H2O <=> Ethanolamine + sn-Glycerol 3-phosphate (R01470, EC 3.1.4.46). Catalysed by glycerophosphoryl diester phosphodiesterase: glpQ, H9L11_16525.
* CDP-diacylglycerol => Phosphatidylglycerophosphate. CDP-diacylglycerol + sn-Glycerol 3-phosphate <=> CMP + Phosphatidylglycerophosphate (R01801, EC 2.7.8.5). Catalysed by CDP-diacylglycerol---glycerol-3-phosphate 3-phosphatidyltransferase: pgsA (H9L11_00945).
* Phosphatidylglycerophosphate => Phosphatidylglycerol. Phosphatidylglycerophosphate + H2O <=> Phosphatidylglycerol + Orthophosphate (R02029, EC 3.1.3.27). Catalysed by phosphatidylglycerophosphatase A: pgpA (H9L11_10430); phosphatidylglycerophosphatase B: H9L11_16725.
* Phosphatidylglycerol => Cardiolipin. 2 Phosphatidylglycerol <=> Cardiolipin + Glycerol (R07390, EC 2.7.8.-). Catalysed by cardiolipin synthase A/B: cls (H9L11_12845).
* Phosphatidylglycerol => Cardiolipin. Phosphatidylglycerol + Phosphatidylethanolamine <=> Cardiolipin + Ethanolamine (R11062, EC 2.7.8.-). Catalysed by cardiolipin synthase C: family.

[Other genes on the map]
* H9L11_21605: phospholipase
* H9L11_06230: alpha/beta fold hydrolase [K01048; EC 3.1.1.5]
* H9L11_15625: phospholipase

[Modules complete in this genome]
* Phosphatidylethanolamine (PE) biosynthesis, PA => PS => PE (M00093)
